Threonine and Lysine Metabolism in an organism or community that the file does not name
Subsystem of P1_C12 (Mvgnu/glyclact), a genome-scale metabolic model of an organism or community that the file does not name. It holds 19 reactions and 29 genes.
The model file names no subsystems; reactions are grouped by the subsystem or pathway that their identifiers have in BiGG, VMH, KEGG or MetaCyc, so a group may be only a fragment of its pathway.

- Aminoacetone + H+ + Nicotinamide adenine dinucleotide - reduced <=> 1-Aminopropan-2-ol + Nicotinamide adenine dinucleotide in the cytosol. Aminopropanol dehydrogenase reversible (EC 1.1.1.75, 2.3.1.37), encoded by FDLLJNEI_04300. Rhea 16517, 16518; KEGG R03759; MetaNetX MNXR95894.
- L-Aspartate + ATP <=> 4-Phospho-L-aspartate + ADP in the cytosol. Aspartate kinase (EC 2.7.2.4), encoded by FDLLJNEI_02654 or FDLLJNEI_03591 or FDLLJNEI_04295 or FDLLJNEI_04338. Rhea 23776, 23777; KEGG R00480; MetaNetX MNXR96085.
- L-Aspartate 4-semialdehyde + Nicotinamide adenine dinucleotide phosphate + Phosphate <=> 4-Phospho-L-aspartate + H+ + Nicotinamide adenine dinucleotide phosphate - reduced in the cytosol. Aspartate-semialdehyde dehydrogenase (EC 1.2.1.11), encoded by FDLLJNEI_02289 or FDLLJNEI_03331. Rhea 24284, 24285; KEGG R02291; MetaNetX MNXR96039.
- L-Allo-threonine + Nicotinamide adenine dinucleotide phosphate <=> L-2-Amino-3-oxobutanoate + H+ + Nicotinamide adenine dinucleotide phosphate - reduced in the cytosol. L-allo-threonine dehydrogenase (EC 1.1.1.381), encoded by FDLLJNEI_00968. Rhea 30055, 30056; KEGG R10851; MetaNetX MNXR96121.
- L-Homoserine + Nicotinamide adenine dinucleotide phosphate <=> L-Aspartate 4-semialdehyde + H+ + Nicotinamide adenine dinucleotide phosphate - reduced in the cytosol. Homoserine dehydrogenase (NADPH) (EC 1.1.1.3), encoded by FDLLJNEI_03591 or FDLLJNEI_04295. Rhea 15761, 15762; KEGG R01775; MetaNetX MNXR100734.
- L-Aspartate 4-semialdehyde + Pyruvate => 2,3-Dihydrodipicolinate + 2 H2O + H+ in the cytosol. Dihydrodipicolinate synthase, encoded by FDLLJNEI_02325 or FDLLJNEI_03962 or FDLLJNEI_04260. Rhea 14845, 14846; MetaNetX MNXR125801.
- 2,3-Dihydrodipicolinate + H+ + Nicotinamide adenine dinucleotide phosphate - reduced => Nicotinamide adenine dinucleotide phosphate + 2,3,4,5-Tetrahydrodipicolinate in the cytosol. Dihydrodipicolinate reductase (NADPH) (EC 1.3.1.26), encoded by FDLLJNEI_03562. MetaNetX MNXR134418.
- H2O + Succinyl-CoA + 2,3,4,5-Tetrahydrodipicolinate => Coenzyme A + N-Succinyl-2-L-amino-6-oxoheptanedioate in the cytosol. Tetrahydrodipicolinate succinylase (EC 2.3.1.117), encoded by FDLLJNEI_03425. Rhea 17325, 17326; KEGG R04365; MetaNetX MNXR104806.
- 2-Oxoglutarate + N-Succinyl-LL-2,6-diaminoheptanedioate <=> L-Glutamate + N-Succinyl-2-L-amino-6-oxoheptanedioate in the cytosol. Succinyldiaminopimelate transaminase (EC 2.6.1.17), encoded by FDLLJNEI_00309 or FDLLJNEI_00649 or FDLLJNEI_00840 or FDLLJNEI_02234 or FDLLJNEI_04539. Rhea 11960, 11961; KEGG R04475; MetaNetX MNXR104301.
- ATP + L-Homoserine => ADP + H+ + O-Phospho-L-homoserine in the cytosol. Homoserine kinase (EC 2.7.1.39), encoded by FDLLJNEI_03590. Rhea 13985, 13986; KEGG R01771; MetaNetX MNXR100737.
- H2O + O-Phospho-L-homoserine => Phosphate + L-Threonine in the cytosol. Threonine synthase (EC 4.2.3.1), encoded by FDLLJNEI_03589. Rhea 10840, 10841; KEGG R01466; MetaNetX MNXR104846.
- L-Threonine => Acetaldehyde + Glycine in the cytosol. Threonine aldolase (EC 4.1.2.48, 4.1.2.5), encoded by FDLLJNEI_03106 or FDLLJNEI_03890. Rhea 19625, 19626; KEGG R00751; MetaNetX MNXR104833.
- H2O + L-Threonine O-3-phosphate => Phosphate + L-Threonine in the periplasm. Phospho-L-threonine phosphatase (periplasmic) (EC 3.1.3), encoded by FDLLJNEI_01447 or FDLLJNEI_04369. Rhea 30579, 30580; MetaNetX MNXR103332.
- H2O + N-Succinyl-LL-2,6-diaminoheptanedioate => LL-2,6-Diaminoheptanedioate + Succinate in the cytosol. Succinyl-diaminopimelate desuccinylase (EC 3.5.1.18), encoded by FDLLJNEI_03969. Rhea 22608, 22609; KEGG R02734; MetaNetX MNXR104300.
- LL-2,6-Diaminoheptanedioate <=> Meso-2,6-Diaminoheptanedioate in the cytosol. Diaminopimelate epimerase (EC 5.1.1.7), encoded by FDLLJNEI_04608. Rhea 15393, 15394; KEGG R02735; MetaNetX MNXR97143.
- Meso-2,6-Diaminoheptanedioate + H+ => CO2 + L-Lysine in the cytosol. Diaminopimelate decarboxylase (EC 4.1.1.20), encoded by FDLLJNEI_01770. Rhea 15101, 15102; KEGG R00451; MetaNetX MNXR97141.
- L-Lysine <=> (3S)-3,6-Diaminohexanoate in the cytosol. Lysine 2,3-aminomutase (EC 5.4.3.2), encoded by FDLLJNEI_04726. Rhea 19177, 19178; KEGG R00461; MetaNetX MNXR101254.
- H+ + L-Lysine => 1,5-Diaminopentane + CO2 in the cytosol. Lysine decarboxylase (EC 4.1.1.18), encoded by FDLLJNEI_03404. Rhea 22352, 22353; KEGG R00462; MetaNetX MNXR101256.
- L-Allo-threonine => Acetaldehyde + Glycine in the cytosol. L-allo-Threonine Aldolase, encoded by FDLLJNEI_03106 or FDLLJNEI_03890.